Organism: Bos taurus
Category: Metabolite Pathway / Metabolic
Propagated by homology from SMP0020734

## Summary
A triglyceride (TG, triacylglycerol, TAG, or triacylglyceride) is an ester derived from glycerol and three fatty acids. Triglycerides are the main constituents of body fat in humans and other animals, as well as vegetable fat. They are also present in the blood to enable the bidirectional transference of adipose fat and blood glucose from the liver, and are a major component of human skin oils. (Wikipedia) De novo biosynthesis of triglycerides is also known as the phosphatidic acid pathway, and it is mainly associated with the liver and adipose tissue. All membrane-localized enzymes are coloured dark green in the image. First, dihydroxyacetone phosphate (or glycerone phosphate) from glycolysis is used by the cytosolic enzyme glycerol-3-phosphate dehydrogenase [NAD(+)] to synthesize sn-glycerol 3-phosphate. Second, the mitochondrial outer membrane enzyme glycerol-3-phosphate acyltransferase esterifies an acyl-group to the sn-1 position of sn-glycerol 3-phosphate to form 1-acyl-sn-glycerol 3-phosphate (lysophosphatidic acid or LPA). The next three steps are localized to the endoplasmic reticulum membrane. The enzyme 1-acyl-sn-glycerol-3-phosphate acyltransferase converts LPA into phosphatidic acid (1,2-diacyl-sn-glycerol 3-phosphate) by esterifying an acyl-group to the sn-2 position of the glycerol backbone. Next, magnesium-dependent phosphatidate phosphatase catalyzes the conversion of phosphatidic acid into diacylglycerol. Last, the enzyme diacylglycerol O-acyltransferase synthesizes triacylglycerol from diacylglycerol and a fatty acyl-CoA.

## Proteins
Glycerol-3-phosphate dehydrogenase [NAD(+)], cytoplasmic (GPD1, Q5EA88)

## Metabolites
Coenzyme A; DG(14:1(9Z)/20:0/0:0); Dihydroxyacetone phosphate; Eicosanoyl-CoA; Glycerol 3-phosphate; Hydrogen Ion; LysoPA(14:1(9Z)/0:0); Myristoleoyl-CoA; NAD; NADH; PA(14:1(9Z)/20:0); Phosphate; Stearidonoyl-CoA; TG(14:1(9Z)/20:0/18:4(6Z,9Z,12Z,15Z)); Water

## Reactions among these elements
1. Dihydroxyacetone phosphate + NADH => Glycerol 3-phosphate + NAD; catalyst: Glycerol-3-phosphate dehydrogenase [NAD(+)], cytoplasmic (GPD1)
2. Myristoleoyl-CoA + Glycerol 3-phosphate => Coenzyme A + LysoPA(14:1(9Z)/0:0); catalyst: Glycerol-3-phosphate acyltransferase (GNPAT)
3. LysoPA(14:1(9Z)/0:0) + Eicosanoyl-CoA => Coenzyme A + PA(14:1(9Z)/20:0); catalyst: 1-Acyl-sn-glycerol-3-phosphate acyltransferase (AGPAT1)
4. PA(14:1(9Z)/20:0) + Water => DG(14:1(9Z)/20:0/0:0) + Phosphate; catalyst: Phosphatidate phosphatase
5. DG(14:1(9Z)/20:0/0:0) + Stearidonoyl-CoA => TG(14:1(9Z)/20:0/18:4(6Z,9Z,12Z,15Z)) + Coenzyme A; catalyst: Diacylglycerol O-acyltransferase

## References
PMID 16305752, PMID 16276094, PMID 11860120, PMID 19393038, PMID 11827942, PMID 12077321

Pathway: De Novo Triacylglycerol Biosynthesis TG(14:1(9Z)/20:0/18:4(6Z,9Z,12Z,15Z)) (SMP0154195)